One subsystem of AGORA2 Salmonella enterica subsp enterica serovar Agona str 40 E 08, a genome-scale metabolic model of Salmonella enterica subsp enterica serovar Agona str 40 E 08, version 2.01: 206 reactions and 68 genes (part 2 of 2).

105. anteisoheptadecanoyl-phosphatidylserine decarboxylase, EC 4.1.1.65
   H+ + Phosphatidylserine (14-methyl-hexadecanoyl, anteiso-C17) -> CO2 + Phosphatidylethanolamine (14-methyl-hexadecanoyl, anteiso-C17)  (cytosol)
   Genes: SA40A_RS14165

106. isotetradecanoyl-glycerol-3-phosphate O-acyltransferase, EC 2.3.1.15
   Glycerol 3-phosphate + H+ + fa1coa,Iso-C14:0 CoA Isotetradecanoyl-CoA -> 1-isotetradecanoyl-sn-glycerol 3-phosphate (12-methyl-tridecanoyl, iso-C14) + CoA  (cytosol)
   Genes: (WP_001272784.1 or SA40A_RS22040) or (SA40A_RS19790 and SA40A_RS13860)

107. isotetradecanoyl-1-acylglycerol-3-phosphate O-acyltransferase, EC 2.3.1.51
   1-isotetradecanoyl-sn-glycerol 3-phosphate (12-methyl-tridecanoyl, iso-C14) + fa1coa,Iso-C14:0 CoA Isotetradecanoyl-CoA -> CoA + H+ + 1,2-diisotetradecanoyl-sn-glycerol 3-phosphate (12-methyl-tridecanoyl, iso-C14)  (cytosol)
   Genes: WP_000965730.1 or SA40A_RS07255

108. isotetradecanoyl-phosphatidate cytidylyltransferase, EC 2.7.7.41
   CTP + H+ + 1,2-diisotetradecanoyl-sn-glycerol 3-phosphate (12-methyl-tridecanoyl, iso-C14) -> CDP-1,2-diisotetradecanoylglycerol (12-methyl-tridecanoyl, iso-C14) + Diphosphate  (cytosol)
   Genes: SA40A_RS27975 or WP_000922422.1

109. isotetradecanoyl-CDPdiacylglycerolsn-glycerol-3-phosphate 3-phosphatidyltransferase, EC 2.7.8.5
   CDP-1,2-diisotetradecanoylglycerol (12-methyl-tridecanoyl, iso-C14) + Glycerol 3-phosphate -> CMP + H+ + Phosphatidylglycerophosphate (12-methyltridecanoyl, iso-C14)  (cytosol)
   Genes: SA40A_RS16770 or WP_001160192.1

110. isotetradecanoyl-Phosphatidylglycerophosphate phosphohydrolase, EC 3.1.3.27
   H2O + Phosphatidylglycerophosphate (12-methyltridecanoyl, iso-C14) -> Phosphatidylglycerol (12-methyltridecanoyl, iso-C14) + phosphate  (cytosol)
   Genes: (SA40A_RS10750 or WP_000154063.1) or (WP_000948651.1 or SA40A_RS18070)

111. isotetradecanoyl-CDPdiacylglycerol-serine O-phosphatidyltransferase, EC 2.7.8.8
   CDP-1,2-diisotetradecanoylglycerol (12-methyl-tridecanoyl, iso-C14) + L-serine -> CMP + H+ + Phosphatidylserine (12-methyl-tridecanoyl, iso-C14)  (cytosol)
   Genes: SA40A_RS20750

112. isotetradecanoyl-phosphatidylserine decarboxylase, EC 4.1.1.65
   H+ + Phosphatidylserine (12-methyl-tridecanoyl, iso-C14) -> CO2 + Phosphatidylethanolamine (12-methyl-tridecanoyl, iso-C14)  (cytosol)
   Genes: SA40A_RS14165

113. isopentadecanoyl-glycerol-3-phosphate O-acyltransferase, EC 2.3.1.15
   Glycerol 3-phosphate + H+ + fa3coa,Iso-C15:0 CoA Isopentadecanoyl-CoA -> 1-isopentadecanoyl-sn-glycerol 3-phosphate (13-methyl-tetradecanoyl, iso-C15) + CoA  (cytosol)
   Genes: (SA40A_RS22040 or WP_001272784.1) or (SA40A_RS19790 and SA40A_RS13860)

114. isopentadecanoyl-1-acylglycerol-3-phosphate O-acyltransferase, EC 2.3.1.51
   1-isopentadecanoyl-sn-glycerol 3-phosphate (13-methyl-tetradecanoyl, iso-C15) + fa3coa,Iso-C15:0 CoA Isopentadecanoyl-CoA -> CoA + H+ + 1,2-diisopentadecanoyl-sn-glycerol 3-phosphate (13-methyl-tetradecanoyl, iso-C15)  (cytosol)
   Genes: WP_000965730.1 or SA40A_RS07255

115. isopentadecanoyl-phosphatidate cytidylyltransferase, EC 2.7.7.41
   CTP + H+ + 1,2-diisopentadecanoyl-sn-glycerol 3-phosphate (13-methyl-tetradecanoyl, iso-C15) -> CDP-1,2-diisopentadecanoylglycerol (13-methyl-tetradecanoyl, iso-C15) + Diphosphate  (cytosol)
   Genes: WP_000922422.1 or SA40A_RS27975

116. isopentadecanoyl-CDPdiacylglycerolsn-glycerol-3-phosphate 3-phosphatidyltransferase, EC 2.7.8.5
   CDP-1,2-diisopentadecanoylglycerol (13-methyl-tetradecanoyl, iso-C15) + Glycerol 3-phosphate -> CMP + H+ + Phosphatidylglycerophosphate (13-methyltetradecanoyl, iso-C15)  (cytosol)
   Genes: SA40A_RS16770 or WP_001160192.1

117. isopentadecanoyl-Phosphatidylglycerophosphate phosphohydrolase, EC 3.1.3.27
   H2O + Phosphatidylglycerophosphate (13-methyltetradecanoyl, iso-C15) -> Phosphatidylglycerol (13-methyltetradecanoyl, iso-C15) + phosphate  (cytosol)
   Genes: (WP_000154063.1 or SA40A_RS10750) or (WP_000948651.1 or SA40A_RS18070)

118. isopentadecanoyl-CDPdiacylglycerol-serine O-phosphatidyltransferase, EC 2.7.8.8
   CDP-1,2-diisopentadecanoylglycerol (13-methyl-tetradecanoyl, iso-C15) + L-serine -> CMP + H+ + Phosphatidylserine (13-methyl-tetradecanoyl, iso-C15)  (cytosol)
   Genes: SA40A_RS20750

119. isopentadecanoyl-phosphatidylserine decarboxylase, EC 4.1.1.65
   H+ + Phosphatidylserine (13-methyl-tetradecanoyl, iso-C15) -> CO2 + Phosphatidylethanolamine (13-methyl-tetradecanoyl, iso-C15)  (cytosol)
   Genes: SA40A_RS14165

120. isohexadecanoyl-glycerol-3-phosphate O-acyltransferase, EC 2.3.1.15
   Glycerol 3-phosphate + H+ + fa6coa,Iso-C16:0 CoA Isohexadecanoyl-CoA -> 1-isohexadecanoyl-sn-glycerol 3-phosphate (14-methyl-pentadecanoyl, iso-C16) + CoA  (cytosol)
   Genes: (WP_001272784.1 or SA40A_RS22040) or (SA40A_RS13860 and SA40A_RS19790)

121. isohexadecanoyl-1-acylglycerol-3-phosphate O-acyltransferase, EC 2.3.1.51
   1-isohexadecanoyl-sn-glycerol 3-phosphate (14-methyl-pentadecanoyl, iso-C16) + fa6coa,Iso-C16:0 CoA Isohexadecanoyl-CoA -> CoA + H+ + 1,2-diisohexadecanoyl-sn-glycerol 3-phosphate (14-methyl-pentadecanoyl, iso-C16)  (cytosol)
   Genes: WP_000965730.1 or SA40A_RS07255

122. isohexadecanoyl-phosphatidate cytidylyltransferase, EC 2.7.7.41
   CTP + H+ + 1,2-diisohexadecanoyl-sn-glycerol 3-phosphate (14-methyl-pentadecanoyl, iso-C16) -> CDP-1,2-diisohexadecanoylglycerol (14-methyl-pentadecanoyl, iso-C16) + Diphosphate  (cytosol)
   Genes: SA40A_RS27975 or WP_000922422.1

123. isohexadecanoyl-CDPdiacylglycerolsn-glycerol-3-phosphate 3-phosphatidyltransferase, EC 2.7.8.5
   CDP-1,2-diisohexadecanoylglycerol (14-methyl-pentadecanoyl, iso-C16) + Glycerol 3-phosphate -> CMP + H+ + Phosphatidylglycerophosphate (14-methylpentadecanoyl, iso-C16)  (cytosol)
   Genes: WP_001160192.1 or SA40A_RS16770

124. isohexadecanoyl-Phosphatidylglycerophosphate phosphohydrolase, EC 3.1.3.27
   H2O + Phosphatidylglycerophosphate (14-methylpentadecanoyl, iso-C16) -> Phosphatidylglycerol (14-methylpentadecanoyl, iso-C16) + phosphate  (cytosol)
   Genes: (SA40A_RS10750 or WP_000154063.1) or (WP_000948651.1 or SA40A_RS18070)

125. isohexadecanoyl-CDPdiacylglycerol-serine O-phosphatidyltransferase, EC 2.7.8.8
   CDP-1,2-diisohexadecanoylglycerol (14-methyl-pentadecanoyl, iso-C16) + L-serine -> CMP + H+ + Phosphatidylserine (14-methyl-pentadecanoyl, iso-C16)  (cytosol)
   Genes: SA40A_RS20750

126. isohexadecanoyl-phosphatidylserine decarboxylase, EC 4.1.1.65
   H+ + Phosphatidylserine (14-methyl-pentadecanoyl, iso-C16) -> CO2 + Phosphatidylethanolamine (14-methyl-pentadecanoyl, iso-C16)  (cytosol)
   Genes: SA40A_RS14165

127. isoheptadecanoyl-glycerol-3-phosphate O-acyltransferase, EC 2.3.1.15
   Glycerol 3-phosphate + fa11coa, Iso-C17:0 CoA Isoheptadecanoyl-CoA -> 1-isoheptadecanoyl-sn-glycerol 3-phosphate (15-methyl-hexadecanoyl, iso-C17) + CoA  (cytosol)
   Genes: (SA40A_RS22040 or WP_001272784.1) or (SA40A_RS19790 and SA40A_RS13860)

128. isoheptadecanoyl-1-acylglycerol-3-phosphate O-acyltransferase, EC 2.3.1.51
   1-isoheptadecanoyl-sn-glycerol 3-phosphate (15-methyl-hexadecanoyl, iso-C17) + fa11coa, Iso-C17:0 CoA Isoheptadecanoyl-CoA -> CoA + 1,2-diisoheptadecanoyl-sn-glycerol 3-phosphate (15-methyl-hexadecanoyl, iso-C17)  (cytosol)
   Genes: SA40A_RS07255 or WP_000965730.1

129. isoheptadecanoyl-phosphatidate cytidylyltransferase, EC 2.7.7.41
   CTP + H+ + 1,2-diisoheptadecanoyl-sn-glycerol 3-phosphate (15-methyl-hexadecanoyl, iso-C17) -> CDP-1,2-diisoheptadecanoylglycerol (15-methyl-hexadecanoyl, iso-C17) + Diphosphate  (cytosol)
   Genes: SA40A_RS27975 or WP_000922422.1

130. isoheptadecanoyl-CDPdiacylglycerolsn-glycerol-3-phosphate 3-phosphatidyltransferase, EC 2.7.8.5
   CDP-1,2-diisoheptadecanoylglycerol (15-methyl-hexadecanoyl, iso-C17) + Glycerol 3-phosphate -> CMP + H+ + Phosphatidylglycerophosphate (15-methyl-hexadecanoyl, iso-C17)  (cytosol)
   Genes: WP_001160192.1 or SA40A_RS16770

131. isoheptadecanoyl-Phosphatidylglycerophosphate phosphohydrolase, EC 3.1.3.27
   H2O + Phosphatidylglycerophosphate (15-methyl-hexadecanoyl, iso-C17) -> Phosphatidylglycerol (15-methyl-hexadecanoyl, iso-C17) + phosphate  (cytosol)
   Genes: (SA40A_RS10750 or WP_000154063.1) or (WP_000948651.1 or SA40A_RS18070)

132. isoheptadecanoyl-CDPdiacylglycerol-serine O-phosphatidyltransferase, EC 2.7.8.8
   CDP-1,2-diisoheptadecanoylglycerol (15-methyl-hexadecanoyl, iso-C17) + L-serine -> CMP + H+ + Phosphatidylserine (15-methyl-hexadecanoyl, iso-C17)  (cytosol)
   Genes: SA40A_RS20750

133. isoheptadecanoyl-phosphatidylserine decarboxylase, EC 4.1.1.65
   H+ + Phosphatidylserine (15-methyl-hexadecanoyl, iso-C17) -> CO2 + Phosphatidylethanolamine (15-methyl-hexadecanoyl, iso-C17)  (cytosol)
   Genes: SA40A_RS14165

134. Glycerol-3-Phosphate Dehydrogenase (NAD), EC 1.1.1.94
   Glycerol 3-phosphate + NAD+ <-> Dihydroxyacetone phosphate + H+ + NADH  (cytosol)
   Genes: SA40A_RS15530 or SA40A_RS15530

135. Alkaline Phosphatase, EC 3.1.3.1
   Dihydroxyacetone phosphate + H2O -> glycerone + phosphate  (cytosol)
   Genes: WP_000217910.1 or WP_000985574.1

136. Acyl-CoA:glycerone-phosphate O-acyltransferase
   Acyl coenzyme A + Dihydroxyacetone phosphate <-> 1-acylglycerone 3-phosphate(2-) + CoA + H+  (cytosol)
   Genes: SA40A_RS22310 or WP_001122767.1

137. glycerol-3-phosphate dehydrogenase (NADP), EC 1.1.1.94
   Glycerol 3-phosphate + NADP+ -> Dihydroxyacetone phosphate + H+ + NADPH  (cytosol)
   Genes: SA40A_RS15530 or SA40A_RS15530

138. glycerol-3-phosphate dehydrogenase (ubiquinone-8), EC 1.1.99.5
   Glycerol 3-phosphate + Ubiquinone-8 -> Dihydroxyacetone phosphate + Ubiquinol-8  (cytosol)
   Genes: WP_000448178.1

139. glycerol-3-phosphate dehydrogenase (menaquinone-8), EC 1.1.99.5
   Glycerol 3-phosphate + Menaquinone 8 -> Dihydroxyacetone phosphate + Menaquinol 8  (cytosol)
   Genes: SA40A_RS16375 or (SA40A_RS20785 and (WP_000667161.1 or SA40A_RS20780))

140. glycerol-3-phosphate dehydrogenase (demethylmenaquinone-8), EC 1.1.99.5
   2-Demethylmenaquinone 8 + Glycerol 3-phosphate -> 2-Demethylmenaquinol 8 + Dihydroxyacetone phosphate  (cytosol)
   Genes: SA40A_RS16375 or ((SA40A_RS20780 or WP_000667161.1) and SA40A_RS20785)

141. glycerol 3 phosphate dehydrogenase FAD irreversible
   FAD + Glycerol 3-phosphate -> Dihydroxyacetone phosphate + FADH2  (cytosol)
   Genes: (SA40A_RS20780 or WP_000667161.1) or SA40A_RS16375 or SA40A_RS20785 or WP_000448178.1

142. Phosphatidylserine syntase (n-C14:0), EC 2.7.8.8
   CDP-1,2-ditetradecanoylglycerol + L-serine -> CMP + H+ + phosphatidylserine (ditetradecanoyl, n-C14:0)  (cytosol)
   Genes: SA40A_RS20750

143. Phosphatidylserine decarboxylase (n-C14:0), EC 4.1.1.65
   H+ + phosphatidylserine (ditetradecanoyl, n-C14:0) -> CO2 + phosphatidylethanolamine (ditetradecanoyl, n-C14:0)  (cytosol)
   Genes: SA40A_RS14165

144. N-Acyl-L-amino-acid amidohydrolase
   N-Acyl-L-amino acid + H2O <-> R total + H+ + L-2-Amino acid  (cytosol)
   Genes: WP_001277822.1

145. CDP-choline:1-alkyl-2-acetylglycerol cholinephosphotransferase
   1-Alkyl-2-acetyl-sn-glycerol + CDPcholine <-> 2-Acetyl-1-alkyl-sn-glycero-3-phosphocholine + CMP + H+  (cytosol)
   Genes: WP_000052221.1

146. 6-carboxyhexanoate-CoA ligase, EC 6.2.1.14
   ATP + CoA + Pimelate -> AMP + Pimeloyl-CoA + Diphosphate  (cytosol)

147. diacylglycerol kinase (n-C12:0), EC 2.7.1.107
   1,2-Diacyl-sn-glycerol (didodecanoyl, n-C12:0) + ATP -> ADP + H+ + 1,2-didodecanoyl-sn-glycerol 3-phosphate  (cytosol)
   Genes: SA40A_RS22035 or WP_000002900.1

148. diacylglycerol kinase (n-C14:0), EC 2.7.1.107
   1,2-Diacyl-sn-glycerol (ditetradecanoyl, n-C14:0) + ATP -> ADP + H+ + 1,2-ditetradecanoyl-sn-glycerol 3-phosphate  (cytosol)
   Genes: WP_000002900.1 or SA40A_RS22035

149. diacylglycerol kinase (n-C14:1), EC 2.7.1.107
   1,2-Diacyl-sn-glycerol (ditetradec-7-enoyl, n-C14:1) + ATP -> ADP + H+ + 1,2-ditetradec-7-enoyl-sn-glycerol 3-phosphate  (cytosol)
   Genes: SA40A_RS22035 or WP_000002900.1

150. diacylglycerol kinase (n-C16:0), EC 2.7.1.107
   1,2-Diacyl-sn-glycerol (dihexadecanoyl, n-C16:0) + ATP -> ADP + H+ + 1,2-dihexadecanoyl-sn-glycerol 3-phosphate  (cytosol)
   Genes: WP_000002900.1 or SA40A_RS22035

151. diacylglycerol kinase (n-C16:1), EC 2.7.1.107
   1,2-Diacyl-sn-glycerol (dihexadec-9-enoyl, n-C16:1) + ATP -> ADP + H+ + 1,2-dihexadec-9-enoyl-sn-glycerol 3-phosphate  (cytosol)
   Genes: SA40A_RS22035 or WP_000002900.1

152. diacylglycerol kinase (n-C18:0), EC 2.7.1.107
   1,2-Diacyl-sn-glycerol (dioctadecanoyl, n-C18:0) + ATP -> ADP + H+ + 1,2-dioctadecanoyl-sn-glycerol 3-phosphate  (cytosol)
   Genes: WP_000002900.1 or SA40A_RS22035

153. diacylglycerol kinase (n-C18:1), EC 2.7.1.107
   1,2-Diacyl-sn-glycerol (dioctadec-11-enoyl, n-C18:1) + ATP -> ADP + H+ + 1,2-dioctadec-11-enoyl-sn-glycerol 3-phosphate  (cytosol)
   Genes: SA40A_RS22035 or WP_000002900.1

154. Ethanolamine-Phosphate Cytidylyltransferase, EC 2.7.7.14
   (2-Aminoethyl)phosphonate + CTP + H+ -> CMP-2-aminoethylphosphonate + Diphosphate  (cytosol)
   Genes: SA40A_RS11805

155. Glycerophosphodiester Phosphodiesterase (Glycerophosphocholine), EC 3.1.4.2, 3.1.4.46
   sn-Glycero-3-phosphocholine + H2O -> Choline + Glycerol 3-phosphate + H+  (cytosol)
   Genes: (WP_000073548.1 or WP_000858952.1 or SA40A_RS16245) or SA40A_RS20795

156. Choline dehydrogenase (NADP)
   Choline + NADP+ <-> betaine aldehyde + H+ + NADPH  (cytosol)
   Genes: SA40A_RS26950 or WP_000152567.1 or SA40A_RS18785 or WP_000864936.1 or SA40A_RS17880

157. Phosphatidylcholine:Sterol O-Acyltransferase, EC 2.3.1.43
   cholesterol + Phosphatidylcholine -> lysophosphatidylcholine + cholesterol ester  (cytosol)
   Genes: SA40A_RS27715 or WP_000118931.1

158. Lysolecithin 2,3-acylmutase
   2-Acyl-Sn-Glycero-3-Phosphocholine <-> lysophosphatidylcholine  (cytosol)
   Genes: SA40A_RS19405 or WP_000071169.1

159. anteisoheptadecanoyl-Diacylglycerol kinase, EC 2.7.1.107
   1,2-Dianteisoheptadecanoyl-sn-glycerol + ATP -> ADP + H+ + 1,2-dianteisoheptadecanoyl-sn-glycerol 3-phosphate (14-methyl-hexadecanoyl, anteiso-C17)  (cytosol)
   Genes: SA40A_RS22035 or WP_000002900.1

160. anteisopentadecanoyl-Diacylglycerol kinase, EC 2.7.1.107
   1,2-Dianteisopentadecanoyl-sn-glycerol + ATP -> ADP + H+ + 1,2-dianteisopentadecanoyl-sn-glycerol 3-phosphate (12-methyl-tetradecanoyl, anteiso-C15)  (cytosol)
   Genes: SA40A_RS22035 or WP_000002900.1

161. isoheptadecanoyl-Diacylglycerol kinase, EC 2.7.1.107
   1,2-Diisoheptadecanoyl-sn-glycerol + ATP -> ADP + H+ + 1,2-diisoheptadecanoyl-sn-glycerol 3-phosphate (15-methyl-hexadecanoyl, iso-C17)  (cytosol)
   Genes: SA40A_RS22035 or WP_000002900.1

162. isohexadecanoyl-Diacylglycerol kinase, EC 2.7.1.107
   1,2-Diisohexadecanoyl-sn-glycerol + ATP -> ADP + H+ + 1,2-diisohexadecanoyl-sn-glycerol 3-phosphate (14-methyl-pentadecanoyl, iso-C16)  (cytosol)
   Genes: SA40A_RS22035 or WP_000002900.1

163. isopentadecanoyl-Diacylglycerol kinase, EC 2.7.1.107
   1,2-Diisopentadecanoyl-sn-glycerol + ATP -> ADP + H+ + 1,2-diisopentadecanoyl-sn-glycerol 3-phosphate (13-methyl-tetradecanoyl, iso-C15)  (cytosol)
   Genes: WP_000002900.1 or SA40A_RS22035

164. isotetradecanoyl-Diacylglycerol kinase, EC 2.7.1.107
   1,2-Diisotetradecanoyl-sn-glycerol + ATP -> ADP + H+ + 1,2-diisotetradecanoyl-sn-glycerol 3-phosphate (12-methyl-tridecanoyl, iso-C14)  (cytosol)
   Genes: SA40A_RS22035 or WP_000002900.1

165. Lysophospholipase L1 (2-acylglycerophosphoethanolamine, n-C12:0), EC 3.1.1.5
   1-Acyl-sn-glycero-3-phosphoethanolamine (n-C12:0) + H2O -> laurate + sn-Glycero-3-phosphoethanolamine + H+  (cytosol)
   Genes: WP_000487685.1 or SA40A_RS25660

166. Glycerophosphodiester phosphodiesterase (Glycerophosphoethanolamine), EC 3.1.4.46
   sn-Glycero-3-phosphoethanolamine + H2O -> Ethanolamine + Glycerol 3-phosphate + H+  (cytosol)
   Genes: (WP_000858952.1 or WP_000073548.1 or SA40A_RS16245) or SA40A_RS20795

167. Lysophospholipase L1 (2-acylglycerophosphoethanolamine, n-C14:0), EC 3.1.1.5
   1-Acyl-sn-glycero-3-phosphoethanolamine (n-C14:0) + H2O -> sn-Glycero-3-phosphoethanolamine + H+ + tetradecanoate (n-C14:0)  (cytosol)
   Genes: SA40A_RS25660 or WP_000487685.1

168. Lysophospholipase L1 (2-acylglycerophosphoethanolamine, n-C14:1), EC 3.1.1.5
   1-Acyl-sn-glycero-3-phosphoethanolamine (n-C14:1) + H2O -> sn-Glycero-3-phosphoethanolamine + H+ + tetradecenoate (n-C14:1)  (cytosol)
   Genes: WP_000487685.1 or SA40A_RS25660

169. Lysophospholipase L1 (2-acylglycerophosphoethanolamine, n-C16:0), EC 3.1.1.5
   1-Acyl-sn-glycero-3-phosphoethanolamine (n-C16:0) + H2O -> sn-Glycero-3-phosphoethanolamine + H+ + Hexadecanoate (n-C16:0)  (cytosol)
   Genes: WP_000487685.1 or SA40A_RS25660

170. Lysophospholipase L1 (2-acylglycerophosphoethanolamine, n-C16:1), EC 3.1.1.5
   1-Acyl-sn-glycero-3-phosphoethanolamine (n-C16:1) + H2O -> sn-Glycero-3-phosphoethanolamine + H+ + Hexadecenoate (n-C16:1)  (cytosol)
   Genes: WP_000487685.1 or SA40A_RS25660

171. Lysophospholipase L1 (2-acylglycerophosphoethanolamine, n-C18:0), EC 3.1.1.5
   1-Acyl-sn-glycero-3-phosphoethanolamine (n-C18:0) + H2O -> sn-Glycero-3-phosphoethanolamine + H+ + octadecanoate (n-C18:0)  (cytosol)
   Genes: SA40A_RS25660 or WP_000487685.1

172. Lysophospholipase L1 (2-acylglycerophosphoethanolamine, n-C18:1), EC 3.1.1.5
   1-Acyl-sn-glycero-3-phosphoethanolamine (n-C18:1) + H2O -> sn-Glycero-3-phosphoethanolamine + H+ + octadecenoate (n-C18:1)  (cytosol)
   Genes: WP_000487685.1 or SA40A_RS25660

173. Lysophospholipase L1 (2-acylglycerophosphoglycerol, n-C12:0), EC 3.1.1.5
   1-Acyl-sn-glycero-3-phosphoglycerol (n-C12:0) + H2O -> laurate + Glycerophosphoglycerol + H+  (cytosol)
   Genes: SA40A_RS25660 or WP_000487685.1

174. Glycerophosphodiester phosphodiesterase (Glycerophosphoglycerol), EC 3.1.4.46
   Glycerophosphoglycerol + H2O -> Glycerol 3-phosphate + Glycerol + H+  (cytosol)
   Genes: (SA40A_RS16245 or WP_000073548.1 or WP_000858952.1) or SA40A_RS20795

175. Lysophospholipase L1 (2-acylglycerophosphoglycerol, n-C14:0), EC 3.1.1.5
   1-Acyl-sn-glycero-3-phosphoglycerol (n-C14:0) + H2O -> Glycerophosphoglycerol + H+ + tetradecanoate (n-C14:0)  (cytosol)
   Genes: SA40A_RS25660 or WP_000487685.1

176. Lysophospholipase L1 (2-acylglycerophosphoglycerol, n-C14:1), EC 3.1.1.5
   1-Acyl-sn-glycero-3-phosphoglycerol (n-C14:1) + H2O -> Glycerophosphoglycerol + H+ + tetradecenoate (n-C14:1)  (cytosol)
   Genes: WP_000487685.1 or SA40A_RS25660

177. Lysophospholipase L1 (2-acylglycerophosphoglycerol, n-C16:0), EC 3.1.1.5
   1-Acyl-sn-glycero-3-phosphoglycerol (n-C16:0) + H2O -> Glycerophosphoglycerol + H+ + Hexadecanoate (n-C16:0)  (cytosol)
   Genes: WP_000487685.1 or SA40A_RS25660

178. Lysophospholipase L1 (2-acylglycerophosphoglycerol, n-C16:1), EC 3.1.1.5
   1-Acyl-sn-glycero-3-phosphoglycerol (n-C16:1) + H2O -> Glycerophosphoglycerol + H+ + Hexadecenoate (n-C16:1)  (cytosol)
   Genes: SA40A_RS25660 or WP_000487685.1

179. Lysophospholipase L1 (2-acylglycerophosphoglycerol, n-C18:0), EC 3.1.1.5
   1-Acyl-sn-glycero-3-phosphoglycerol (n-C18:0) + H2O -> Glycerophosphoglycerol + H+ + octadecanoate (n-C18:0)  (cytosol)
   Genes: SA40A_RS25660 or WP_000487685.1

180. Lysophospholipase L1 (2-acylglycerophosphoglycerol, n-C18:1), EC 3.1.1.5
   1-Acyl-sn-glycero-3-phosphoglycerol (n-C18:1) + H2O -> Glycerophosphoglycerol + H+ + octadecenoate (n-C18:1)  (cytosol)
   Genes: SA40A_RS25660 or WP_000487685.1

181. Lysophospholipase L2 (2-acylglycerophosphotidate, n-C12:0), EC 3.1.1.5
   2-dodecanoyl-sn-glycerol 3-phosphate + H2O -> laurate + Glycerol 3-phosphate + 2 H+  (cytosol)
   Genes: SA40A_RS25660 or WP_000487685.1

182. Lysophospholipase L2 (2-acylglycerophosphotidate, n-C14:0), EC 3.1.1.5
   2-tetradecanoyl-sn-glycerol 3-phosphate + H2O -> Glycerol 3-phosphate + 2 H+ + tetradecanoate (n-C14:0)  (cytosol)
   Genes: WP_000487685.1 or SA40A_RS25660

183. Lysophospholipase L2 (2-acylglycerophosphotidate, n-C14:1), EC 3.1.1.5
   2-tetradec-7-enoyl-sn-glycerol 3-phosphate + H2O -> Glycerol 3-phosphate + 2 H+ + tetradecenoate (n-C14:1)  (cytosol)
   Genes: WP_000487685.1 or SA40A_RS25660

184. Lysophospholipase L2 (2-acylglycerophosphotidate, n-C16:0), EC 3.1.1.5
   2-hexadecanoyl-sn-glycerol 3-phosphate + H2O -> Glycerol 3-phosphate + 2 H+ + Hexadecanoate (n-C16:0)  (cytosol)
   Genes: SA40A_RS25660 or WP_000487685.1

185. Lysophospholipase L2 (2-acylglycerophosphotidate, n-C16:1), EC 3.1.1.5
   2-hexadec-9-enoyl-sn-glycerol 3-phosphate + H2O -> Glycerol 3-phosphate + 2 H+ + Hexadecenoate (n-C16:1)  (cytosol)
   Genes: WP_000487685.1 or SA40A_RS25660

186. Lysophospholipase L2 (2-acylglycerophosphotidate, n-C18:0), EC 3.1.1.5
   2-octadecanoyl-sn-glycerol 3-phosphate + H2O -> Glycerol 3-phosphate + 2 H+ + octadecanoate (n-C18:0)  (cytosol)
   Genes: WP_000487685.1 or SA40A_RS25660

187. Lysophospholipase L2 (2-acylglycerophosphotidate, n-C18:1), EC 3.1.1.5
   2-octadec-11-enoyl-sn-glycerol 3-phosphate + H2O -> Glycerol 3-phosphate + 2 H+ + octadecenoate (n-C18:1)  (cytosol)
   Genes: SA40A_RS25660 or WP_000487685.1

188. Lysophospholipase L2 (2-acylglycerophosphoethanolamine, n-C12:0), EC 3.1.1.5
   2-Acyl-sn-glycero-3-phosphoethanolamine (n-C12:0) + H2O -> laurate + sn-Glycero-3-phosphoethanolamine + H+  (cytosol)
   Genes: SA40A_RS25660 or WP_000487685.1

189. Lysophospholipase L2 (2-acylglycerophosphoethanolamine, n-C14:0), EC 3.1.1.5
   2-Acyl-sn-glycero-3-phosphoethanolamine (n-C14:0) + H2O -> sn-Glycero-3-phosphoethanolamine + H+ + tetradecanoate (n-C14:0)  (cytosol)
   Genes: WP_000487685.1 or SA40A_RS25660

190. Lysophospholipase L2 (2-acylglycerophosphoethanolamine, n-C14:1), EC 3.1.1.5
   2-Acyl-sn-glycero-3-phosphoethanolamine (n-C14:1) + H2O -> sn-Glycero-3-phosphoethanolamine + H+ + tetradecenoate (n-C14:1)  (cytosol)
   Genes: SA40A_RS25660 or WP_000487685.1

191. Lysophospholipase L2 (2-acylglycerophosphoethanolamine, n-C16:0), EC 3.1.1.5
   2-Acyl-sn-glycero-3-phosphoethanolamine (n-C16:0) + H2O -> sn-Glycero-3-phosphoethanolamine + H+ + Hexadecanoate (n-C16:0)  (cytosol)
   Genes: WP_000487685.1 or SA40A_RS25660

192. Lysophospholipase L2 (2-acylglycerophosphoethanolamine, n-C16:1), EC 3.1.1.5
   2-Acyl-sn-glycero-3-phosphoethanolamine (n-C16:1) + H2O -> sn-Glycero-3-phosphoethanolamine + H+ + Hexadecenoate (n-C16:1)  (cytosol)
   Genes: WP_000487685.1 or SA40A_RS25660

193. Lysophospholipase L2 (2-acylglycerophosphoethanolamine, n-C18:0), EC 3.1.1.5
   2-Acyl-sn-glycero-3-phosphoethanolamine (n-C18:0) + H2O -> sn-Glycero-3-phosphoethanolamine + H+ + octadecanoate (n-C18:0)  (cytosol)
   Genes: WP_000487685.1 or SA40A_RS25660

194. Lysophospholipase L2 (2-acylglycerophosphoethanolamine, n-C18:1), EC 3.1.1.5
   2-Acyl-sn-glycero-3-phosphoethanolamine (n-C18:1) + H2O -> sn-Glycero-3-phosphoethanolamine + H+ + octadecenoate (n-C18:1)  (cytosol)
   Genes: WP_000487685.1 or SA40A_RS25660

195. Lysophospholipase L2 (2-acylglycerophosphoglycerol, n-C12:0), EC 3.1.1.5
   2-Acyl-sn-glycero-3-phosphoglycerol (n-C12:0) + H2O -> laurate + Glycerophosphoglycerol + H+  (cytosol)
   Genes: WP_000487685.1 or SA40A_RS25660

196. Lysophospholipase L2 (2-acylglycerophosphoglycerol, n-C14:0), EC 3.1.1.5
   2-Acyl-sn-glycero-3-phosphoglycerol (n-C14:0) + H2O -> Glycerophosphoglycerol + H+ + tetradecanoate (n-C14:0)  (cytosol)
   Genes: WP_000487685.1 or SA40A_RS25660

197. Lysophospholipase L2 (2-acylglycerophosphoglycerol, n-C14:1), EC 3.1.1.5
   2-Acyl-sn-glycero-3-phosphoglycerol (n-C14:1) + H2O -> Glycerophosphoglycerol + H+ + tetradecenoate (n-C14:1)  (cytosol)
   Genes: SA40A_RS25660 or WP_000487685.1

198. Lysophospholipase L2 (2-acylglycerophosphoglycerol, n-C16:0), EC 3.1.1.5
   2-Acyl-sn-glycero-3-phosphoglycerol (n-C16:0) + H2O -> Glycerophosphoglycerol + H+ + Hexadecanoate (n-C16:0)  (cytosol)
   Genes: SA40A_RS25660 or WP_000487685.1

199. Lysophospholipase L2 (2-acylglycerophosphoglycerol, n-C16:1), EC 3.1.1.5
   2-Acyl-sn-glycero-3-phosphoglycerol (n-C16:1) + H2O -> Glycerophosphoglycerol + H+ + Hexadecenoate (n-C16:1)  (cytosol)
   Genes: WP_000487685.1 or SA40A_RS25660

200. Lysophospholipase L2 (2-acylglycerophosphoglycerol, n-C18:0), EC 3.1.1.5
   2-Acyl-sn-glycero-3-phosphoglycerol (n-C18:0) + H2O -> Glycerophosphoglycerol + H+ + octadecanoate (n-C18:0)  (cytosol)
   Genes: SA40A_RS25660 or WP_000487685.1

201. Lysophospholipase L2 (2-acylglycerophosphoglycerol, n-C18:1), EC 3.1.1.5
   2-Acyl-sn-glycero-3-phosphoglycerol (n-C18:1) + H2O -> Glycerophosphoglycerol + H+ + octadecenoate (n-C18:1)  (cytosol)
   Genes: SA40A_RS25660 or WP_000487685.1

202. Serine-phosphoethanolamine ethanolaminephosphohydrolase
   H2O + Serine phosphoethanolamine <-> O-phosphonatoethanaminium(1-) + H+ + L-serine  (cytosol)
   Genes: SA40A_RS07205

203. Phosphoethanolamine Cytidyltransferase, EC 2.7.7.14
   CTP + O-phosphonatoethanaminium(1-) + H+ -> CDP-ethanolamine(1-) + Diphosphate  (cytosol)
   Genes: SA40A_RS11805

204. Alkyl Acylglycerol Phosphoethanolamine Transferase
   1-alkyl 2-acylglycerol + CDP-ethanolamine(1-) + H+ -> 1-alkyl 2-acylglycerol 3-phosphoethanolamine + CMP + H2O  (cytosol)
   Genes: SA40A_RS12165 or WP_000964138.1

205. S-Adenosyl-L-Methionine:Ethanolamine-Phosphate N-Methyltransferase, EC 2.1.1.103
   S-Adenosyl-L-methionine + O-phosphonatoethanaminium(1-) <-> N-methylethanolaminium phosphate(1-) + S-Adenosyl-L-homocysteine + H+  (cytosol)
   Genes: WP_000138962.1

206. CTP:N-methylethanolamine-phosphate cytidylyltransferase
   N-methylethanolaminium phosphate(1-) + CTP + H+ <-> CDP-N-methylethanolamine + Diphosphate  (cytosol)
   Genes: SA40A_RS08480 or WP_000741640.1

Subsystem: Glycerophospholipid metabolism